Achromobacter xylosoxidans GCA_036035015.1 (cristalzucsd/Achromobacter_xylosoxidans): Valine, leucine and isoleucine degradation
Organism: Achromobacter xylosoxidans
3 reactions and 7 genes.
The model file names no subsystems; reactions are grouped by the subsystem or pathway that their identifiers have in BiGG, VMH, KEGG or MetaCyc, so a group may be only a fragment of its pathway.

1. 2-oxoisovalerate dehydrogenase (acylating; 4-methyl-2-oxopentaoate) (OIVD1r), EC 1.2.1, 1.2.1.25
   NAD+ + 4-Methyl-2-oxopentanoate + CoA <-> NADH + CO2 + Isovaleryl-CoA  (cytoplasm)
   Genes: G_MEC6413180__46__1 and G_MEC6413178__46__1 and G_MEC6413181__46__1 and G_MEC6413180__46__1

2. Methylcrotonoyl-CoA carboxylase (MCCC), EC 6.4.1.4
   ATP + Bicarbonate + 3-Methylbut-2-enoyl-CoA -> H+ + ADP + Phosphate + 3-Methylglutaconyl-CoA  (cytoplasm)
   Genes: G_MEC6408611__46__1 and G_MEC6408610__46__1

3. Methylglutaconyl-CoA hydratase (MGCH), EC 4.2.1.18
   H2O + 3-Methylglutaconyl-CoA <-> Hydroxymethylglutaryl CoA  (cytoplasm)
   Genes: G_MEC6413337__46__1 or G_MEC6409982__46__1

Genes: G_MEC6413180__46__1, G_MEC6413178__46__1, G_MEC6413181__46__1, G_MEC6408611__46__1, G_MEC6408610__46__1, G_MEC6413337__46__1, G_MEC6409982__46__1